Model Exported from COBRA Toolbox (faepimnipa/GEMs_bacteria): Porphyrin and Chlorophyll Metabolism
Organism: an organism or community that the file does not name
24 reactions and 23 genes.

- ATP [cytosol] + H2O [cytosol] + Cob(I)alamin [extracellular space] → H+ [cytosol] + orthophosphate [cytosol] + ADP [cytosol] + Cob(I)alamin [cytosol]. r_0155, no gene assigned.
- ATP + Cob(I)alamin ⇌ triphosphate + Adenosylcobalamin in the cytosol. r_0247 (EC 2.5.1.17), encoded by COBRAProtein341.
- H+ + NADPH + L-Glutamyl-tRNA(Glu) → NADP+ + L-Glutamate 1-semialdehyde + tRNA(Glu) in the cytosol. r_0490 (EC 1.2.1.70), encoded by COBRAProtein439.
- L-Glutamate 1-semialdehyde → 5-Amino-4-oxopentanoate in the cytosol. r_0192 (EC 5.4.3.8), encoded by COBRAProtein680.
- 2 5-Amino-4-oxopentanoate → H+ + 2 H2O + Porphobilinogen in the cytosol. r_0141 (EC 4.2.1.24), encoded by COBRAProtein196.
- H2O + 4 Porphobilinogen → 4 H+ + 4 Ammonia + Hydroxymethylbilane in the cytosol. r_0474 (EC 2.5.1.61), encoded by COBRAProtein534.
- Hydroxymethylbilane → H2O + Uroporphyrinogen III in the cytosol. r_0207 (EC 4.2.1.75), encoded by COBRAProtein533.
- 4 H+ + Uroporphyrinogen III → 4 CO2 + Coproporphyrinogen III in the cytosol. r_0353 (EC 4.1.1.37), encoded by COBRAProtein554.
- 2 H+ + O2 + Coproporphyrinogen III → 2 H2O + 2 CO2 + Protoporphyrinogen IX in the cytosol. r_0356 (EC 1.3.3.3), encoded by COBRAProtein327.
- 1.5 O2 + Protoporphyrinogen IX → 3 H2O + Protoporphyrin in the cytosol. r_0308 (EC 1.3.3.4), encoded by COBRAProtein850.
- Fe2+ + Protoporphyrin ⇌ 2 H+ + Protoheme in the cytosol. r_0082 (EC 4.98.1.1), encoded by COBRAProtein470.
- H2O + Protoheme + Farnesyl diphosphate → pyrophosphate + HemeO in the cytosol. r_0310 (EC 2.5.1.-), encoded by COBRAProtein113.
- 2 S-Adenosyl-L-methionine + Coproporphyrinogen III → 2 CO2 + 2 L-Methionine + Protoporphyrinogen IX + 2 5-Deoxyadenosine in the cytosol. r_0717 (EC 1.3.98.3), encoded by COBRAProtein206.
- 2 S-Adenosyl-L-methionine + Uroporphyrinogen III → 2 H+ + 2 S-Adenosyl-L-homocysteine + dihydrosirohydrochlorin in the cytosol. r_0454 (EC 2.1.1.107), encoded by COBRAProtein253 or COBRAProtein254.
- S-Adenosyl-L-methionine + dihydrosirohydrochlorin ⇌ H+ + S-Adenosyl-L-homocysteine + Precorrin 3A in the cytosol. r_0840 (EC 2.1.1.130), encoded by COBRAProtein488.
- 2 S-Adenosyl-L-methionine + Precorrin 6B ⇌ CO2 + 2 S-Adenosyl-L-homocysteine + Precorrin 8X in the cytosol. r_0907 (EC 2.1.1.132), no gene assigned.
- Precorrin 8X ⇌ Hydrogenobyrinate in the cytosol. r_0841 (EC 5.4.99.61), encoded by COBRAProtein489.
- 2 ATP + 2 H2O + 2 L-Glutamine + Hydrogenobyrinate ⇌ 2 L-Glutamate + 2 orthophosphate + 2 ADP + Hydrogenobyrinate a,c diamide in the cytosol. r_0908 (EC 6.3.5.9), no gene assigned.
- ATP + H2O + Hydrogenobyrinate a,c diamide + Cobalt ion → H+ + orthophosphate + ADP + Cob(II)yrinate a,c diamide in the cytosol. r_0795 (EC 6.6.1.2), encoded by COBRAProtein343 and COBRAProtein344 and COBRAProtein345.
- H+ + NADH + O2 + Precorrin 3A → H2O + NAD+ + Precorrin 3B in the cytosol. r_0718 (EC 1.14.13.83), encoded by COBRAProtein490.
- S-Adenosyl-L-methionine + Precorrin 3B → S-Adenosyl-L-homocysteine + Precorrin 4 in the cytosol. r_0719 (EC 2.1.1.131), encoded by COBRAProtein487.
- S-Adenosyl-L-methionine + Precorrin 4 → S-Adenosyl-L-homocysteine + Precorrin 5 in the cytosol. r_0720 (EC 2.1.1.133), encoded by COBRAProtein485.
- H2O + S-Adenosyl-L-methionine + Precorrin 5 → S-Adenosyl-L-homocysteine + Acetate + Precorrin 6A in the cytosol. r_0721 (EC 2.1.1.152), encoded by COBRAProtein491.
- NADP+ + Precorrin 6B ⇌ H+ + NADPH + Precorrin 6A in the cytosol. r_0906 (EC 1.3.1.54), no gene assigned.